AspWSBS2006 (maureencarey/paradigm): Cysteine Metabolism
Organism: an organism or community that the file does not name
12 reactions and 8 genes.
The model file names no subsystems; reactions are grouped by the subsystem or pathway that their identifiers have in BiGG, VMH, KEGG or MetaCyc, so a group may be only a fragment of its pathway.

reaction | equation | compartment | EC | gene rule | PMID
AMPTASECG: Alanyl aminopeptidase (cys-gly) | Cys Gly + H2O => L-Cysteine + Glycine | cytoplasm | 3.4.11.1, 3.4.11.2, 3.4.13.18, 3.4.11.23, 3.4.13.- | A8A55_0941-t41_1-p1 or A8A55_2569-t41_1-p1 | -
CYSTA: Cysteine transaminase | 2-Oxoglutarate + L-Cysteine => L-Glutamate + Mercaptopyruvate | cytoplasm | 2.6.1.3, 2.6.1.1 | - | -
CYSATmc: Aspartate aminotransferase, cysteine forming | L-Glutamate + Mercaptopyruvate => 2-Oxoglutarate + L-Cysteine | cytoplasm | 2.6.1.3, 2.6.1.1 | A8A55_0201-t41_1-p1 | -
LCYSTAT: L-Cysteate:2-oxoglutarate aminotransferase | L-Cysteate + 2-Oxoglutarate => 3-Sulfopyruvate + L-Glutamate | cytoplasm | 2.6.1.1 | - | -
CYSATc: Aspartate aminotransferase, cysteine forming, mitochondria | L-Glutamate + Mercaptopyruvate => 2-Oxoglutarate + L-Cysteine | cytoplasm | 2.6.1.3, 2.6.1.1 | A8A55_0201-t41_1-p1 | -
AATGc: Aspartate aminotransferase, glutamate forming | 3-Sulfino-L-alanine + 2-Oxoglutarate => 3-Sulfinopyruvate + L-Glutamate | cytoplasm | 2.6.1.1 | A8A55_0201-t41_1-p1 | -
AATGmc: Aspartate aminotransferase, glutamate forming, mitochondria | 3-Sulfino-L-alanine + 2-Oxoglutarate => 3-Sulfinopyruvate + L-Glutamate | cytoplasm | 2.6.1.1 | A8A55_0201-t41_1-p1 | -
SADT2: Sulfate adenyltransferase | ATP + GTP + H2O + Sulfate => Adenosine 5'-phosphosulfate + GDP + Phosphate + Diphosphate | cytoplasm | 2.7.7.4 | A8A55_0679-t41_1-p1 or A8A55_1250-t41_1-p1 | -
ADSK: Adenylyl-sulfate kinase | Adenosine 5'-phosphosulfate + ATP => ADP + H+ + 3'-Phosphoadenylyl sulfate | cytoplasm | 2.7.1.25 | A8A55_0679-t41_1-p1 | -
PAPSR: Phosphoadenylyl-sulfate reductase (thioredoxin) | 3'-Phosphoadenylyl sulfate + Reduced thioredoxin => 2 H+ + Adenosine 3',5'-bisphosphate + Sulfite + Oxidized thioredoxin | cytoplasm | 1.8.4.8 | A8A55_0301-t41_1-p1 | -
BPNT: 3',5'-bisphosphate nucleotidase | H2O + Adenosine 3',5'-bisphosphate => AMP + Phosphate | cytoplasm | 3.1.3.97, 3.1.3.7 | A8A55_0061-t41_1-p1 | -
SULR: Sulfite reductase (NADPH2) | 5 H+ + 3 NADPH + Sulfite => 3 H2O + Hydrogen sulfide + 3 NADP+ | cytoplasm | 1.8.1.2 | A8A55_0755-t41_1-p1 | -